Pentose and glucuronate interconversions in Acinetobacter baumannii ABNIH5
Subsystem of AGORA2 Acinetobacter baumannii ABNIH5, a genome-scale metabolic model of Acinetobacter baumannii ABNIH5, version 2.01. It holds 4 reactions and 9 genes.

reaction | equation | compartment | EC | gene rule | PMID
2,5-dioxopentanoate:NADP+ 5-oxidoreductase | 2,5-Dioxopentanoate + H2O + NADP+ ⇌ 2-Oxoglutarate + 2 H+ + NADPH | cytosol | 1.2.1.3, 1.2.1.26 | Acinetobacter_baumannii_ABNIH5__.RAST.CDS.1952 or Acinetobacter_baumannii_ABNIH5__.RAST.CDS.3124 or Acinetobacter_baumannii_ABNIH5__.RAST.CDS.1269 or Acinetobacter_baumannii_ABNIH5__.RAST.CDS.3713 or Acinetobacter_baumannii_ABNIH5__.RAST.CDS.3077 or Acinetobacter_baumannii_ABNIH5__.RAST.CDS.2538 | -
arabinose-5-phosphate isomerase | D-ribulose 5-phosphate(2-) ⇌ D-Arabinose 5-phosphate | cytosol | 5.3.1.13 | Acinetobacter_baumannii_ABNIH5__.RAST.CDS.2356 | -
L-ribulose-5-phosphate 3-epimerase | L-Ribulose 5-phosphate ⇌ L-Xylulose 5-phosphate | cytosol | 5.1.3.22, 5.-.-.- | 1094469.3.3342_38.peg | -
D-Xylonate hydro-lyase | D-Xylonate → 2-Dehydro-3-deoxy-D-xylonate + H2O | cytosol | 4.2.1.82 | Acinetobacter_baumannii_ABNIH5__.RAST.CDS.2537 | -